One subsystem of Path2Models BMID000000142026, a genome-scale metabolic model of Synechococcus sp. (strain WH8102): 44 reactions and 13 genes.
The model assigns no subsystems; reactions are grouped by the KEGG pathway of their KEGG reaction, so a group may be only a fragment of its pathway. Arrows are two-way because the pipeline did not curate directions.

- H(+) + NADH(2-) + (2E)-Octadecenoyl-[acp] ⇌ Octadecanoyl-[acyl-carrier protein] + NAD(+) in the intracellular. R07765 (EC 1.3.1.93), encoded by SYNW0225.
- Oleoyl-[acyl-carrier protein] + 2 H2O + an oxidized electron acceptor ⇌ Octadecanoyl-[acyl-carrier protein] + AH2 + dioxygen in the intracellular. Acyl-[acyl-carrier-protein],hydrogen-donor:oxygen oxidoreductase (EC 1.14.19.2), encoded by SYNW2377.
- H(+) + NADH(2-) + trans-Hexadec-2-enoyl-[acp] ⇌ NAD(+) + palmitoyl-[acyl-carrier protein] in the intracellular. Hexadecanoyl-[acyl-carrier protein]:malonyl-CoA C-acyltransferase(decarboxylating, oxoacyl- and enoyl-reducing) (EC 1.3.1.9, 2.3.1.86), encoded by SYNW0225.
- CO(2) + 3-Oxostearoyl-[acp] + holo-[acyl-carrier protein] ⇌ carboxyacetyl-[acyl-carrier protein] + palmitoyl-[acyl-carrier protein] in the intracellular. R07762 (EC 2.3.1.179, 2.3.1.199, 2.3.1.41), encoded by SYNW0142 or SYNW0401.
- H(+) + trans-Hexadec-2-enoyl-[acp] + NADPH ⇌ NADP(+) + palmitoyl-[acyl-carrier protein] in the intracellular. Hexadecanoyl-[acyl-carrier protein:malonyl-CoA C-acyltransferase(decarboxylating, oxoacyl- and enoyl-reducing and thioester-hydrolysing) (EC 1.3.1.10, 2.3.1.85), encoded by SYNW0225.
- H(+) + 3-Oxostearoyl-[acp] + NADPH ⇌ 3-Hydroxyoctadecanoyl-[acp] + NADP(+) in the intracellular. R07763 (EC 1.1.1.100), encoded by SYNW1852.
- H2O + (2E)-Octadecenoyl-[acp] ⇌ 3-Hydroxyoctadecanoyl-[acp] in the intracellular. R07764 (EC 4.2.1.134), encoded by SYNW0557.
- H(+) + 3-oxopalmitoyl-[acyl-carrier protein] + NADPH ⇌ (3R)-3-Hydroxypalmitoyl-[acyl-carrier protein] + NADP(+) in the intracellular. (3R)-3-Hydroxypalmitoyl-[acyl-carrier-protein]:NADP+ oxidoreductase (EC 1.1.1.100, 2.3.1.85, 2.3.1.86), encoded by SYNW1852.
- H2O + trans-Hexadec-2-enoyl-[acp] ⇌ (3R)-3-Hydroxypalmitoyl-[acyl-carrier protein] in the intracellular. (3R)-3-Hydroxypalmitoyl-[acyl-carrier-protein] hydro-lyase (EC 2.3.1.85, 2.3.1.86, 4.2.1.59, 4.2.1.61), encoded by SYNW0557.
- H(+) + 3-Oxotetradecanoyl-[acp] + NADPH ⇌ (3R)-3-Hydroxytetradecanoyl-[acyl-carrier protein] + NADP(+) in the intracellular. (3R)-3-Hydroxytetradecanoyl-[acyl-carrier-protein]:NADP+ oxidoreductase (EC 1.1.1.100, 2.3.1.85, 2.3.1.86), encoded by SYNW1852.
- H2O + trans-Tetradec-2-enoyl-[acp] ⇌ (3R)-3-Hydroxytetradecanoyl-[acyl-carrier protein] in the intracellular. (3R)-3-Hydroxypalmitoyl-[acyl-carrier-protein] hydro-lyase (EC 2.3.1.85, 2.3.1.86, 4.2.1.59, 4.2.1.61), encoded by SYNW0557.
- H(+) + 3-Oxododecanoyl-[acp] + NADPH ⇌ (R)-3-Hydroxydodecanoyl-[acp] + NADP(+) in the intracellular. (3R)-3-Hydroxydodecanoyl-[acyl-carrier-protein]:NADP+ oxidoreductase (EC 1.1.1.100, 2.3.1.85, 2.3.1.86), encoded by SYNW1852.
- H2O + trans-Dodec-2-enoyl-[acp] ⇌ (R)-3-Hydroxydodecanoyl-[acp] in the intracellular. (3R)-3-Hydroxybutanoyl-[acyl-carrier-protein] hydro-lyase (EC 2.3.1.85, 2.3.1.86, 4.2.1.58, 4.2.1.59, 4.2.1.60, 4.2.1.61), encoded by SYNW0557.
- H(+) + 3-Oxodecanoyl-[acp] + NADPH ⇌ (3R)-3-Hydroxydecanoyl-[acyl-carrier protein] + NADP(+) in the intracellular. (3R)-3-Hydroxydecanoyl-[acyl-carrier-protein]:NADP+ oxidoreductase (EC 1.1.1.100, 2.3.1.85, 2.3.1.86), encoded by SYNW1852.
- H2O + trans-Dec-2-enoyl-[acp] ⇌ (3R)-3-Hydroxydecanoyl-[acyl-carrier protein] in the intracellular. (3R)-3-Hydroxybutanoyl-[acyl-carrier-protein] hydro-lyase (EC 2.3.1.85, 2.3.1.86, 4.2.1.58, 4.2.1.59, 4.2.1.60, 4.2.1.61), encoded by SYNW0557.
- H(+) + 3-Oxooctanoyl-[acp] + NADPH ⇌ (3R)-3-Hydroxyoctanoyl-[acyl-carrier protein] + NADP(+) in the intracellular. (3R)-3-Hydroxyoctanoyl-[acyl-carrier-protein]:NADP+ oxidoreductase (EC 1.1.1.100, 2.3.1.85, 2.3.1.86), encoded by SYNW1852.
- H2O + trans-Oct-2-enoyl-[acp] ⇌ (3R)-3-Hydroxyoctanoyl-[acyl-carrier protein] in the intracellular. (3R)-3-Hydroxybutanoyl-[acyl-carrier-protein] hydro-lyase (EC 2.3.1.85, 2.3.1.86, 4.2.1.58, 4.2.1.59, 4.2.1.61), encoded by SYNW0557.
- H(+) + 3-Oxohexanoyl-[acp] + NADPH ⇌ (R)-3-Hydroxyhexanoyl-[acp] + NADP(+) in the intracellular. (3R)-3-Hydroxyhexanoyl-[acyl-carrier-protein]:NADP+ oxidoreductase (EC 1.1.1.100, 2.3.1.85, 2.3.1.86), encoded by SYNW1852.
- H2O + trans-Hex-2-enoyl-[acp] ⇌ (R)-3-Hydroxyhexanoyl-[acp] in the intracellular. (3R)-3-Hydroxybutanoyl-[acyl-carrier-protein] hydro-lyase (EC 2.3.1.85, 2.3.1.86, 4.2.1.58, 4.2.1.59), encoded by SYNW0557.
- H(+) + acetoacetyl-[acyl-carrier protein] + NADPH ⇌ NADP(+) + (3R)-3-Hydroxybutanoyl-[acyl-carrier protein] in the intracellular. (3R)-3-Hydroxybutanoyl-[acyl-carrier protein]:NADP+ oxidoreductase (EC 1.1.1.100, 2.3.1.85, 2.3.1.86), encoded by SYNW1852.
- H2O + But-2-enoyl-[acyl-carrier protein] ⇌ (3R)-3-Hydroxybutanoyl-[acyl-carrier protein] in the intracellular. (3R)-3-Hydroxybutanoyl-[acyl-carrier-protein] hydro-lyase (EC 4.2.1.58, 4.2.1.59), encoded by SYNW0557.
- H(+) + trans-Tetradec-2-enoyl-[acp] + NADPH ⇌ NADP(+) + myristoyl-[acyl-carrier protein] in the intracellular. Tetradecanoyl-[acyl-carrier protein]:malonyl-CoA C-acyltransferase(decarboxylating, oxoacyl- and enoyl-reducing and thioester-hydrolysing) (EC 1.3.1.10, 2.3.1.85), encoded by SYNW0225.
- CO(2) + 3-oxopalmitoyl-[acyl-carrier protein] + holo-[acyl-carrier protein] ⇌ carboxyacetyl-[acyl-carrier protein] + myristoyl-[acyl-carrier protein] in the intracellular. Tetradecanoyl-[acyl-carrier protein]:malonyl-[acyl-carrier-protein] C-acyltransferase (decarboxylating) (EC 2.3.1.179, 2.3.1.180, 2.3.1.41, 2.3.1.85, 2.3.1.86), encoded by SYNW0142 or SYNW0401.
- acetyl-[acyl-carrier protein] + carboxyacetyl-[acyl-carrier protein] ⇌ acetoacetyl-[acyl-carrier protein] + CO(2) + holo-[acyl-carrier protein] in the intracellular. Acyl-[acyl-carrier-protein]:malonyl-[acyl-carrier-protein] C-acyltransferase (decarboxylating) (EC 2.3.1.179, 2.3.1.180, 2.3.1.41, 2.3.1.85, 2.3.1.86), encoded by SYNW2248 or SYNW0142 or SYNW0401.
- CoA + acetyl-[acyl-carrier protein] ⇌ acetyl-CoA(4-) + holo-[acyl-carrier protein] in the intracellular. acetyl-CoA:[acyl-carrier-protein] S-acetyltransferase (EC 2.3.1.179, 2.3.1.180, 2.3.1.38, 2.3.1.41, 2.3.1.85, 2.3.1.86), encoded by SYNW2248.
- CO(2) + 3-Oxotetradecanoyl-[acp] + holo-[acyl-carrier protein] ⇌ carboxyacetyl-[acyl-carrier protein] + a dodecanoyl-[acp] in the intracellular. dodecanoyl-[acyl-carrier-protein]:malonyl-[acyl-carrier-protein] C-acyltransferase (decarboxylating) (EC 2.3.1.179, 2.3.1.180, 2.3.1.41, 2.3.1.85, 2.3.1.86), encoded by SYNW0142 or SYNW0401.
- H(+) + NADH(2-) + trans-Dodec-2-enoyl-[acp] ⇌ a dodecanoyl-[acp] + NAD(+) in the intracellular. Dodecanoyl-[acyl-carrier protein]:malonyl-CoA C-acyltransferase(decarboxylating, oxoacyl- and enoyl-reducing) (EC 1.3.1.9, 2.3.1.86), encoded by SYNW0225.
- H(+) + trans-Dodec-2-enoyl-[acp] + NADPH ⇌ NADP(+) + a dodecanoyl-[acp] in the intracellular. Dodecanoyl-[acyl-carrier protein]: malonyl-CoA C-acyltransferase(decarboxylating, oxoacyl- and enoyl-reducing and thioester-hydrolysing) (EC 1.3.1.10, 2.3.1.85), encoded by SYNW0225.
- H(+) + trans-Dec-2-enoyl-[acp] + NADPH ⇌ decanoyl-[acyl-carrier protein] + NADP(+) in the intracellular. Decanoyl-[acyl-carrier protein]:malonyl-CoA C-acyltransferase(decarboxylating, oxoacyl- and enoyl-reducing and thioester-hydrolysing) (EC 1.3.1.10, 2.3.1.85), encoded by SYNW0225.
- CO(2) + 3-Oxododecanoyl-[acp] + holo-[acyl-carrier protein] ⇌ decanoyl-[acyl-carrier protein] + carboxyacetyl-[acyl-carrier protein] in the intracellular. Decanoyl-[acyl-carrier protein]:malonyl-[acyl-carrier-protein] C-acyltransferase (decarboxylating) (EC 2.3.1.179, 2.3.1.180, 2.3.1.41, 2.3.1.85, 2.3.1.86), encoded by SYNW0142 or SYNW0401.
- H(+) + NADH(2-) + trans-Dec-2-enoyl-[acp] ⇌ decanoyl-[acyl-carrier protein] + NAD(+) in the intracellular. Decanoyl-[acyl-carrier protein]:malonyl-CoA C-acyltransferase(decarboxylating, oxoacyl- and enoyl-reducing) (EC 1.3.1.9, 2.3.1.86), encoded by SYNW0225.
- H(+) + NADH(2-) + trans-Tetradec-2-enoyl-[acp] ⇌ myristoyl-[acyl-carrier protein] + NAD(+) in the intracellular. Tetradecanoyl-[acyl-carrier protein]:malonyl-CoA C-acyltransferase(decarboxylating, oxoacyl- and enoyl-reducing) (EC 1.3.1.9, 2.3.1.86), encoded by SYNW0225.
- H(+) + NADH(2-) + trans-Oct-2-enoyl-[acp] ⇌ NAD(+) + octanoyl-[acyl-carrier protein] in the intracellular. Octanoyl-[acyl-carrier protein]:malonyl-CoA C-acyltransferase(decarboxylating, oxoacyl- and enoyl-reducing) (EC 1.3.1.9, 2.3.1.86), encoded by SYNW0225.
- H(+) + NADH(2-) + trans-Hex-2-enoyl-[acp] ⇌ Hexanoyl-[acp] + NAD(+) in the intracellular. Hexanoyl-[acyl-carrier protein]:malonyl-CoA C-acyltransferase(decarboxylating, oxoacyl- and enoyl-reducing) (EC 1.3.1.9, 2.3.1.86), encoded by SYNW0225.
- CO(2) + 3-Oxooctanoyl-[acp] + holo-[acyl-carrier protein] ⇌ carboxyacetyl-[acyl-carrier protein] + Hexanoyl-[acp] in the intracellular. hexanoyl-[acyl-carrier protein]:malonyl-[acyl-carrier-protein] C-acyltransferase (decarboxylating) (EC 2.3.1.179, 2.3.1.180, 2.3.1.41, 2.3.1.85, 2.3.1.86), encoded by SYNW0142 or SYNW0401.
- H(+) + trans-Hex-2-enoyl-[acp] + NADPH ⇌ Hexanoyl-[acp] + NADP(+) in the intracellular. Hexanoyl-[acyl-carrier protein]:oxoacyl- and enoyl-reducing and thioester-hydrolysing) (EC 1.3.1.10, 2.3.1.85), encoded by SYNW0225.
- H(+) + trans-Oct-2-enoyl-[acp] + NADPH ⇌ NADP(+) + octanoyl-[acyl-carrier protein] in the intracellular. Octanoyl-[acyl-carrier protein]:malonyl-CoA C-acyltransferase(decarboxylating, oxoacyl- and enoyl-reducing and thioester-hydrolysing) (EC 1.3.1.10, 2.3.1.85), encoded by SYNW0225.
- H(+) + But-2-enoyl-[acyl-carrier protein] + NADPH ⇌ Butyryl-[acp] + NADP(+) in the intracellular. Butyryl-[acyl-carrier protein]:malonyl-CoA C-acyltransferase(decarboxylating, oxoacyl- and enoyl-reducing and thioester-hydrolysing) (EC 1.3.1.10), encoded by SYNW0225.
- CO(2) + 3-Oxohexanoyl-[acp] + holo-[acyl-carrier protein] ⇌ carboxyacetyl-[acyl-carrier protein] + Butyryl-[acp] in the intracellular. butyryl-[acyl-carrier protein]:malonyl-[acyl-carrier-protein] C-acyltransferase (decarboxylating) (EC 2.3.1.179, 2.3.1.180, 2.3.1.41, 2.3.1.85, 2.3.1.86), encoded by SYNW0142 or SYNW0401.
- H(+) + NADH(2-) + But-2-enoyl-[acyl-carrier protein] ⇌ Butyryl-[acp] + NAD(+) in the intracellular. Butyryl-[acyl-carrier protein]:malonyl-CoA C-acyltransferase(decarboxylating, oxoacyl- and enoyl-reducing) (EC 1.3.1.9, 2.3.1.86), encoded by SYNW0225.
- CO(2) + 3-Oxodecanoyl-[acp] + holo-[acyl-carrier protein] ⇌ carboxyacetyl-[acyl-carrier protein] + octanoyl-[acyl-carrier protein] in the intracellular. Octanoyl-[acyl-carrier protein]:malonyl-[acyl-carrier-protein] C-acyltransferase (decarboxylating) (EC 2.3.1.179, 2.3.1.180, 2.3.1.41, 2.3.1.85, 2.3.1.86), encoded by SYNW0142 or SYNW0401.
- CoA + carboxyacetyl-[acyl-carrier protein] ⇌ malonyl-CoA(5-) + holo-[acyl-carrier protein] in the intracellular. Malonyl-CoA:[acyl-carrier-protein] S-malonyltransferase (EC 2.3.1.0, 2.3.1.39, 2.3.1.85, 2.3.1.86), encoded by SYNW2249.
- H(+) + malonyl-CoA(5-) + ADP + phosphate ⇌ acetyl-CoA(4-) + ATP + bicarbonate in the intracellular. Acetyl-CoA:carbon-dioxide ligase (ADP-forming) (EC 6.4.1.2), encoded by SYNW0034 or SYNW0336 or SYNW0788 or SYNW1736.
- diphosphate(3-) + AMP + palmitoyl-CoA ⇌ palmitate + CoA + ATP in the intracellular. Palmitate:CoA ligase (AMP-forming) (EC 6.2.1.12, 6.2.1.3), encoded by SYNW0669.

Subsystem: Fatty acid biosynthesis